AGORA 1.03 Bifidobacterium longum E18, a genome-scale metabolic model of Bifidobacterium longum E18: subsystems with one or two reactions

- 4-Aminobutanal + H2O + NAD+ → 4-Aminobutanoate + 2 H+ + NADH in the cytosol. Aminobutyraldehyde Dehydrogenase (EC 1.2.1.-, 1.2.1.19, 1.2.1.3), encoded by 1322347.3.peg.513.
- 4-Aminobutanal + H2O + NADP+ ⇌ 4-Aminobutanoate + 2 H+ + NADPH in the cytosol. 4-Aminobutyraldehyde:nad[c]+ oxidoreductase, encoded by 1322347.3.peg.513.
Subsystem: beta-Alanine metabolism

- acyl carrier protein + Acetyl-CoA ⇌ Acetyl-ACP + CoA in the cytosol. Acetyl Coenzyme A Acp Transacylase (EC 2.3.1.-, 2.3.1.179, 2.3.1.180), no gene assigned.
- acyl carrier protein + Malonyl-CoA ⇌ CoA + Malonyl-[acyl-carrier protein] in the cytosol. Malonyl Coenzyme A-Acp Transacylase (EC 2.3.1.-, 2.3.1.0, 2.3.1.39), no gene assigned.
Subsystem: Fatty acid oxidation

- L-cysteinylglycine + H2O → L-cysteine + Glycine in the cytosol. Alanyl Aminopeptidase (Cys-Gly) (EC 3.4.11.1, 3.4.11.2, 3.4.11.23), encoded by 1322347.3.peg.494 or 1322347.3.peg.445 or 1322347.3.peg.494 or (1322347.3.peg.1591 or 1322347.3.peg.1590).
Subsystem: Glutathione metabolism

- Biotinyl-5-AMP + Diphosphate → ATP + Biotin + H+ in the cytosol. biotin-[acetyl-CoA-carboxylase] ligase, irreversible, encoded by 1322347.3.peg.1866.
- Holocarboxylase (biotin covalent bound to Lys residue of apoC) + ATP + Bicarbonate → ADP + Carboxybiotin-carboxyl-carrier protein + H+ + phosphate in the cytosol. biotin-carboxyl-carrier-protein:carbon-dioxide ligase (ADP-forming), encoded by 1322347.3.peg.1864 and 1322347.3.peg.1864 and 1322347.3.peg.1866.
Subsystem: Biotin metabolism

- Benzamide + H2O → benzoate + Ammonium in the cytosol. Acylamide aminohydrolase, encoded by 1322347.3.peg.953.
Subsystem: Aminobenzoate degradation

- dTTP + D-Glucose 1-phosphate + H+ → dTDP-glucose(2-) + Diphosphate in the cytosol. Glucose-1-Phosphate Thymidylyltransferase (EC 2.7.7.24), encoded by 1322347.3.peg.1937 or 1322347.3.peg.397.
- dTDP-glucose(2-) → dTDP-4-dehydro-6-deoxy-alpha-D-glucose(2-) + H2O in the cytosol. DTDPglucose 4, 6-Dehydratase (EC 4.2.1.46), encoded by 1322347.3.peg.383 or 1322347.3.peg.395 or 1322347.3.peg.1935.
Subsystem: Nucleotide sugar metabolism

- L-Glutamyl-tRNA(Glu) + H+ + NADPH → L-Glutamate 1-semialdehyde + NADP+ + tRNA (Glu) in the cytosol. glutamyl-tRNA reductase (EC 1.2.1.70), no gene assigned.
- ATP + L-glutamate(1-) + tRNA (Glu) → AMP + L-Glutamyl-tRNA(Glu) + Diphosphate in the cytosol. Glutamyl-tRNA synthetase (EC 6.1.1, 6.1.1.17, 6.1.1.24), encoded by 1322347.3.peg.173.
Subsystem: tRNA Charging

- GTP + H2O → 7,8-dihydroneopterin 3-triphosphate(4-) + Formate + H+ in the cytosol. GTP Cyclohydrolase I (EC 3.5.4.16), encoded by 1322347.3.peg.1641.
Subsystem: Tetrahydrobiopterin metabolism

- CO2 + H2O ⇌ H+ + Bicarbonate in the cytosol. Carboxylic Acid Dissociation, encoded by 1322347.3.peg.24.
Subsystem: Miscellaneous

- ATP + Lipoate ⇌ lipoyl-AMP(1-) + Diphosphate in the cytosol. RE1944 (EC 2.7.7.63, 6.3.1.20), encoded by 1322347.3.peg.415.
Subsystem: Lipoate metabolism

- Hydrogen peroxide + Reduced thioredoxin → 2 H2O + Oxidized thioredoxin in the cytosol. hydrogen peroxide reductase (thioredoxin) (EC 1.11.1.15, 1.11.1.16), encoded by 1322347.3.peg.407.
Subsystem: ROS detoxification

- H2O + Peptide-L-methionine + Oxidized thioredoxin ⇌ Peptide-L-methionine (R)-S-oxide + Reduced thioredoxin in the cytosol. Peptide-methionine thioredoxin-disulfide S-oxidoreductase, encoded by 1322347.3.peg.72.
Subsystem: Others

- H+ + NADPH + Oxidized thioredoxin ⇌ NADP+ + Reduced thioredoxin in the cytosol. Thioredoxin reductase (EC 1.8.1.9), encoded by 1322347.3.peg.2052.
Subsystem: Sulfur metabolism